Methionine and cysteine metabolism in Salmonella enterica subsp enterica serovar Enteritidis str CVM 76 3618
Subsystem of AGORA2 Salmonella enterica subsp enterica serovar Enteritidis str CVM 76 3618, a genome-scale metabolic model of Salmonella enterica subsp enterica serovar Enteritidis str CVM 76 3618, version 2.01. It holds 20 reactions and 22 genes.

1. Methyltransferase, EC 2.1.1.-
   5 Methyltetrahydropteroyltri L glutamate + S-Adenosyl-L-homocysteine + proton <-> S-Adenosyl-L-methionine + Tetrahydropteroyltri L glutamate  (cytosol)
   Genes: SEEE3618_RS37215
   MetaNetX MNXR29256

2. S-adenosylhomocysteine nucleosidase reversible, EC 3.2.2.9
   S-Adenosyl-L-homocysteine + Water <-> Adenine + S-Ribosyl-L-homocysteine  (cytosol)
   Genes: SEEE3618_RS42790 and SEEE3618_RS42790
   MetaNetX MNXR579

3. S-ribosylhomocysteine cleavage enzyme, EC 4.4.1.21
   S-Ribosyl-L-homocysteine -> 4,5-dihydroxy-2,3-pentanedione + L-homocysteine  (cytosol)
   Genes: SEEE3618_RS28870
   MetaNetX MNXR4623

4. Cystathionine Beta-Synthase, EC 4.2.1.22
   L-homocysteine + L-serine -> L-cystathionine + Water  (cytosol)
   Genes: 925129.3.1276_5.peg or 925129.3.4414_7.peg
   Rhea 10115; KEGG R01290; MetaNetX MNXR97019

5. cystathionine b-lyase, EC 4.4.1.8
   L-cystathionine + Water -> L-homocysteine + Ammonium + Pyruvate  (cytosol)
   Genes: 925129.3.2543_18.peg
   MetaNetX MNXR93712

6. Methionine Synthase, EC 2.1.1.13
   5-Methyltetrahydrofolate + L-homocysteine -> proton + L-methionine + 5,6,7,8-Tetrahydrofolate  (cytosol)
   Genes: 925129.3.4100.peg
   Rhea 11175; KEGG R00946; MetaNetX MNXR101481

7. Methionine Adenosyltransferase, EC 2.5.1.6
   ATP + Water + L-methionine -> S-Adenosyl-L-methionine + hydrogenphosphate + Diphosphate  (cytosol)
   Genes: SEEE3618_RS35810
   Rhea 21083; KEGG R00177; MetaNetX MNXR101407

8. L-methionine-S-oxide reductase, reversible, EC 1.8.4.13, 1.8.4.14
   L-Methionine Sulfoxide + Reduced thioredoxin <-> Water + L-methionine + Oxidized thioredoxin  (cytosol)
   Genes: SEEE3618_RS37860
   MetaNetX MNXR83306

9. cysteine synthase (Thiosulfate), EC 2.5.1.47
   O-Acetyl-L-serine + Reduced thioredoxin + thiosulfate(2-) <-> Acetate + L-cysteine + proton + Sulfite + Oxidized thioredoxin  (cytosol)
   Genes: SEEE3618_RS30290
   MetaNetX MNXR82091

10. Cysteine Desulfhydrase, EC 4.4.1.1
   L-cysteine + Water -> Hydrogen sulfide + Ammonium + Pyruvate  (cytosol)
   Genes: SEEE3618_RS36160
   MetaNetX MNXR82085

11. cysteine synthase, EC 2.5.1.47
   O-Acetyl-L-serine + Hydrogen sulfide -> Acetate + L-cysteine + proton  (cytosol)
   Genes: 925129.3.1276_5.peg or 925129.3.4414_7.peg
   MetaNetX MNXR30965

12. O-Acetyl-L-homoserine succinate-lyase (adding cysteine), EC 2.5.1.48
   O-Acetyl-L-homoserine + L-cysteine -> Acetate + L-cystathionine + proton  (cytosol)
   Genes: 925129.3.1100.peg
   MetaNetX MNXR79604

13. O-succinylhomoserine lyase reversible, EC 4.2.99.9
   L-cysteine + O-Succinyl-L-homoserine <-> L-cystathionine + proton + Succinate  (cytosol)
   Genes: SEEE3618_RS29430
   MetaNetX MNXR15065

14. O-succinylhomoserine lyase (elimination), reversible, EC 4.2.99.9
   Water + O-Succinyl-L-homoserine <-> 2-Oxobutanoate + proton + Ammonium + Succinate  (cytosol)
   Genes: SEEE3618_RS29430
   MetaNetX MNXR84197

15. 5 methyltetrahydropteroyltriglutamate homocysteine S methyltransferase, EC 2.1.1.14
   5 Methyltetrahydropteroyltri L glutamate + L-homocysteine -> L-methionine + Tetrahydropteroyltri L glutamate  (cytosol)
   Genes: 925129.3.2763_18.peg
   MetaNetX MNXR7613

16. homoserine O-succinyltransferase, EC 2.3.1.46
   L-homoserine + Succinyl-CoA -> Coenzyme A + O-Succinyl-L-homoserine  (cytosol)
   Genes: 925129.3.4092.peg
   MetaNetX MNXR3051

17. RE3009C
   Phosphoadenosine phosphosulfate + Reduced thioredoxin -> 2 proton + adenosine 3,5-bismonophosphate(4-) + Sulfite + Oxidized thioredoxin  (cytosol)
   Genes: SEEE3618_RS35060 and unknown gene
   MetaNetX MNXR83571

18. Serine acetyltransferase (EC 2.3.1.30)
   Acetyl-CoA + L-serine -> O-Acetyl-L-serine + Coenzyme A  (cytosol)
   Genes: 925129.3.2044_1.peg
   MetaNetX MNXR4808

19. 2-keto-4-methylthiobutyrate transamination, EC 2.6.1.5, 2.6.1.57
   2-keto-4-methylthiobutyrate + L-glutamate -> 2-Oxoglutarate + L-methionine  (cytosol)
   Genes: SEEE3618_RS45465
   KEGG R07396; MetaNetX MNXR95923

20. L-Serine Ammonia-Lyase Ec:4.3.1.17
   L-serine -> Ammonium + Pyruvate  (cytosol)
   Genes: (SEEE3618_RS35210 or SEEE3618_RS43865 or SEEE3618_RS26460 or SEEE3618_RS41610) and (SEEE3618_RS43865 or SEEE3618_RS26460 or SEEE3618_RS41610 or SEEE3618_RS35210)
   MetaNetX MNXR84190

Genes: SEEE3618_RS37215, SEEE3618_RS42790, SEEE3618_RS36160, 925129.3.1276_5.peg, 925129.3.4414_7.peg, SEEE3618_RS30290, 925129.3.2543_18.peg, 925129.3.4092.peg, SEEE3618_RS35810, 925129.3.1100.peg, 925129.3.4100.peg, SEEE3618_RS37860, 925129.3.2763_18.peg, SEEE3618_RS35060, SEEE3618_RS28870, 925129.3.2044_1.peg, SEEE3618_RS29430, SEEE3618_RS45465, SEEE3618_RS35210, SEEE3618_RS43865, SEEE3618_RS26460, SEEE3618_RS41610